One subsystem of AGORA2 Blautia torques ERR1203943, a genome-scale metabolic model of Blautia torques ERR1203943, version 2.01: 5 reactions and 6 genes.

reaction | equation | compartment | EC | gene rule | PMID
a-galactosidase (stachyose) | H2O + Stachyose <-> D-Galactose + Raffinose | cytosol | 3.2.1.22 | ERR1203943.contigs.RAST.CDS.2310 | -
Raffinose galactohydrolase | H2O + Raffinose -> D-Galactose + Sucrose | cytosol | 3.2.1.22 | ERR1203943.contigs.RAST.CDS.2310 | -
sucrose hydrolyzing enzyme | H2O + Sucrose -> D-Fructose + D-glucose | cytosol | 3.2.1.26 | ERR1203943.contigs.RAST.CDS.963 | -
raffinose hydrolyzing enzyme | H2O + Raffinose -> D-Fructose + Melibiose | cytosol | 3.2.1.26 | ERR1203943.contigs.RAST.CDS.1992 or ERR1203943.contigs.RAST.CDS.315 or ERR1203943.contigs.RAST.CDS.671 or ERR1203943.contigs.RAST.CDS.1757 | -
a-galactosidase (melibiose) | H2O + Melibiose -> D-Galactose + D-glucose | cytosol | 3.2.1.22 | ERR1203943.contigs.RAST.CDS.2310 | -

Subsystem: Plant polysaccharide degradation